Pathway: Styrene degradation - Colwellia sp. Arc7-D
KEGG pathway cola00643
Organism: Colwellia sp. Arc7-D (Prokaryotes > Bacteria > other Gammaproteobacteria > Colwellia)
Derived from the reference map by orthology, which does not show that the pathway is active here.
Only part of this genome's gene assignments is listed here.
Class: Metabolism > Xenobiotics biodegradation and metabolism

[Reactions]
4-Maleylacetoacetate <=> 4-Fumarylacetoacetate (R03181, EC 5.2.1.2). Catalysed by maleylacetoacetate isomerase: maiA (DBO93_04740).
4-Fumarylacetoacetate => Fumarate + Acetoacetate. Acetoacetate + Fumarate <=> 4-Fumarylacetoacetate + H2O (R01364, EC 3.7.1.2). Catalysed by fumarylacetoacetase: fahA (DBO93_14495).
